Starch and sucrose metabolism in Streptococcus mutans U2B
Subsystem of AGORA2 Streptococcus mutans U2B, a genome-scale metabolic model of Streptococcus mutans U2B, version 2.01. It holds 20 reactions and 14 genes.

reaction | equation | compartment | EC | gene rule | PMID
Amylomaltase (maltotriose) | Maltose + maltotriose → D-glucose + Maltotetraose | cytosol | 2.4.1.25 | SMU101_RS03885 | -
beta-glucosidase (methyl-alpha-D-glucoside) | H2O + alpha-Methyl-D-glucoside ⇌ D-glucose + methanol | cytosol | 3.2.1.21 | SMU101_RS04510 | -
beta-glucosidase | H2O + beta-Methylglucoside ⇌ D-glucose + methanol | cytosol | 3.2.1.21 | SMU101_RS04510 | -
Sucrose:sucrose 1F-beta-D-fructosyltransferase | 2 Sucrose ⇌ 1F-beta-D-Fructosylsucrose + D-glucose | cytosol | - | WP_002262097.1 or SMU101_RS08210 | -
Amylomaltase (maltotetraose) | Maltose + Maltotetraose → D-glucose + maltopentaose | cytosol | 2.4.1.25 | SMU101_RS03885 | -
Amylomaltase (maltopentaose) | Maltose + maltopentaose → D-glucose + Maltohexaose | cytosol | 2.4.1.25 | SMU101_RS03885 | -
Amylomaltase (maltohexaose) | Maltose + Maltohexaose → D-glucose + maltoheptaose | cytosol | 2.4.1.25 | SMU101_RS03885 | -
Maltodextrin phosphorylase (maltoheptaose) | maltoheptaose + phosphate ⇌ D-Glucose 1-phosphate + Maltohexaose | cytosol | 2.4.1.1 | SMU101_RS03890 or WP_002262973.1 | -
3 phospho D glyceroyl phosphate alpha D glucose 1 phosphate 6 phosphotransferase | 3-Phospho-D-glyceroyl phosphate + D-Glucose 1-phosphate ⇌ 3-Phospho-D-glycerate + Alpha-D-Glucose 1,6-bisphosphate | cytosol | - | SMU101_RS07890 | -
Maltodextrin phosphorylase (maltopentaose) | maltopentaose + phosphate ⇌ D-Glucose 1-phosphate + Maltotetraose | cytosol | 2.4.1.1 | SMU101_RS03890 or WP_002262973.1 | -
Maltodextrin phosphorylase (maltohexaose) | Maltohexaose + phosphate ⇌ D-Glucose 1-phosphate + maltopentaose | cytosol | 2.4.1.1 | WP_002262973.1 or SMU101_RS03890 | -
Alpha-Amylase, Extracellular (Strch1 -> Strch2) | 8 H2O + starch, structure 1 (1,6-{7[1,4-Glc], 4[1,4-Glc]}) → 8 D-glucose + starch, structure 2 (1,6-{2[1,4-Glc], [1,4-Glc]}) | extracellular space | - | - | -
Oligo-1, 6-Glucosidase (Strch2 ->Strch3), Extracellular | H2O + starch, structure 2 (1,6-{2[1,4-Glc], [1,4-Glc]}) → D-glucose + Maltose | extracellular space | - | - | -
1,4-beta-D-Glucan glucohydrolase | cellobiose + H2O → 2 D-glucose | cytosol | 3.2.1.21 | SMU101_RS04510 | -
beta-fructofuranosidase | H2O + Sucrose 6-phosphate → D-Fructose + D-Glucose 6-phosphate | cytosol | 3.2.1.26 | SMU101_RS01770 | -
glycogen synthase (ADPGlc) | ADP alpha-D-glucoside(2-) → ADP + Glycogen + H+ | cytosol | 2.4.1.21 | SMU101_RS04015 | -
glycogen phosphorylase | Glycogen + phosphate → D-Glucose 1-phosphate | cytosol | - | (WP_002262973.1 or SMU101_RS03890) or (WP_002262947.1 or SMU101_RS04020) | -
Alpha-Glucosidase | H2O + Maltose → 2 D-glucose | cytosol | 3.2.1.20 | WP_002263582.1 or SMU101_RS00955 | -
maltose-6-phosphate hydrolase | H2O + Maltose 6-phosphate → D-Glucose 6-phosphate + D-glucose | cytosol | 3.2.1.122 | - | -
trehalose-6-phosphate hydrolase | H2O + alpha,alpha-Trehalose 6-phosphate → D-Glucose 6-phosphate + D-glucose | cytosol | 3.2.1.93 | SMU101_RS06920 | -

Genes: SMU101_RS03885, SMU101_RS04510, SMU101_RS01770, SMU101_RS07890, WP_002262973.1, SMU101_RS03890, WP_002262947.1, SMU101_RS04020, SMU101_RS04015, WP_002263582.1, SMU101_RS00955, WP_002262097.1, SMU101_RS08210, SMU101_RS06920